Path2Models BMID000000142194: Alanine, aspartate and glutamate metabolism
Organism: Methylophaga sp. (strain JAM1)
25 reactions and 18 genes.
The model assigns no subsystems; reactions are grouped by the KEGG pathway of their KEGG reaction, so a group may be only a fragment of its pathway. Arrows are two-way because the pipeline did not curate directions.

- H2O + L-glutamine zwitterion + 5-phosphoribosyl diphosphate <-> diphosphate(3-) + 5-phosphonato-D-ribosylaminium(1-) + L-glutamate in the intracellular. 5-phosphoribosylamine:diphosphate phospho-alpha-D-ribosyltransferase (glutamate-amidating) (EC 2.4.2.14), encoded by Q7A_2020.
- H2O + 2 ATP + L-glutamine zwitterion + bicarbonate <-> 2 H(+) + carbamoyl phosphate(2-) + 2 ADP + L-glutamate + phosphate in the intracellular. hydrogen-carbonate:L-glutamine amido-ligase (ADP-forming, carbamate-phosphorylating) (EC 6.3.5.5), encoded by Q7A_2901 or Q7A_2902.
- H(+) + N-carbamoyl-L-aspartate(2-) + phosphate <-> carbamoyl phosphate(2-) + L-aspartate(1-) in the intracellular. carbamoyl-phosphate:L-aspartate carbamoyltransferase (EC 2.1.3.2), encoded by Q7A_260.
- H(+) + IMP(2-) + L-aspartate(1-) + GTP <-> 2 H(+) + GDP(2-) + N(6)-(1,2-dicarboxylatoethyl)-AMP(4-) + phosphate in the intracellular. IMP:L-aspartate ligase (GDP-forming) (EC 6.3.4.4), encoded by Q7A_2280.
- AMP + fumarate(2-) <-> N(6)-(1,2-dicarboxylatoethyl)-AMP(4-) in the intracellular. N6-(1,2-dicarboxyethyl)AMP AMP-lyase (fumarate-forming) (EC 4.3.2.2), encoded by Q7A_2076.
- H2O + ATP + L-glutamine zwitterion + L-aspartate(1-) <-> H(+) + diphosphate(3-) + AMP + L-asparagine zwitterion + L-glutamate in the intracellular. L-aspartate:L-glutamine amido-ligase (AMP-forming) (EC 6.3.5.4), encoded by Q7A_1426 or Q7A_239 or Q7A_240.
- H(+) + diphosphate(3-) + AMP + L-asparagine zwitterion <-> NH4(+) + ATP + L-aspartate(1-) in the intracellular. L-aspartate:ammonia ligase (AMP-forming) (EC 6.3.1.1, 6.3.5.4), encoded by Q7A_1426.
- H2O + dioxygen + L-aspartate(1-) <-> NH4(+) + hydrogen peroxide + oxaloacetate in the intracellular. L-Aspartic acid:oxygen oxidoreductase (deaminating) (EC 1.4.3.15, 1.4.3.16, 1.4.3.2), encoded by Q7A_1365.
- H2O + L-alanine zwitterion + NAD(+) <-> H(+) + NADH(2-) + NH4(+) + pyruvate in the intracellular. L-Alanine:NAD+ oxidoreductase (deaminating) (EC 1.4.1.1), encoded by Q7A_1586.
- 2 H(+) + NADH(2-) + succinate(2-) <-> 4-oxobutanoate + H2O + NAD(+) in the intracellular. Succinate-semialdehyde:NAD+ oxidoreductase (EC 1.2.1.16, 1.2.1.24), encoded by Q7A_1189.
- H(+) + NADH(2-) + 2-oxoglutarate + L-glutamine zwitterion <-> NAD(+) + 2 L-glutamate in the intracellular. L-glutamate:NAD+ oxidoreductase (transaminating) (EC 1.4.1.14), encoded by Q7A_239 or Q7A_240 or Q7A_1460 or Q7A_2584 or Q7A_1426.
- oxaloacetate + L-glutamate <-> 2-oxoglutarate + L-aspartate(1-) in the intracellular. L-Aspartate:2-oxoglutarate aminotransferase (EC 2.6.1.1), encoded by Q7A_1460.
- H(+) + 2-oxoglutarate + L-glutamine zwitterion + NADPH <-> NADP(+) + 2 L-glutamate in the intracellular. L-Glutamate:NADP+ oxidoreductase (transaminating) (EC 1.4.1.13), encoded by Q7A_239 or Q7A_240 or Q7A_1460 or Q7A_2584 or Q7A_1426.
- H2O + NADP(+) + L-glutamate <-> H(+) + NH4(+) + 2-oxoglutarate + NADPH in the intracellular. L-Glutamate:NADP+ oxidoreductase (deaminating) (EC 1.4.1.13, 1.4.1.2, 1.4.1.3, 1.4.1.4), encoded by Q7A_2584 or Q7A_1460 or Q7A_239 or Q7A_240.
- H2O + NAD(+) + L-glutamate <-> H(+) + NADH(2-) + NH4(+) + 2-oxoglutarate in the intracellular. L-glutamate:NAD+ oxidoreductase (deaminating) (EC 1.4.1.2, 1.4.1.3, 1.4.1.4), encoded by Q7A_2584 or Q7A_1460 or Q7A_239 or Q7A_240.
- pyruvate + L-glutamate <-> 2-oxoglutarate + L-alanine zwitterion in the intracellular. L-Alanine:2-oxoglutarate aminotransferase (EC 2.6.1.2), encoded by Q7A_1586 or Q7A_1460.
- pyruvate + glycine <-> L-alanine zwitterion + glyoxylate in the intracellular. L-Alanine:glyoxylate aminotransferase (EC 2.6.1.44), encoded by Q7A_1586.
- pyruvate + L-aspartate(1-) <-> L-alanine zwitterion + oxaloacetate in the intracellular. L-alanine:oxaloacetate aminotransferase (EC 2.6.1.12), encoded by Q7A_1586.
- H(+) + L-glutamine zwitterion + ADP + phosphate <-> NH4(+) + ATP + L-glutamate in the intracellular. L-Glutamate:ammonia ligase (ADP-forming) (EC 6.3.1.2), encoded by Q7A_1290.
- L-glutamine zwitterion + beta-D-fructofuranose 6-phosphate(2-) <-> 2-ammonio-2-deoxy-D-glucopyranose 6-phosphate(1-) + L-glutamate in the intracellular. L-glutamine:D-fructose-6-phosphate isomerase (deaminating) (EC 2.6.1.16), encoded by Q7A_1085.
- H2O + L-glutamine zwitterion <-> NH4(+) + L-glutamate in the intracellular. L-Glutamine amidohydrolase (EC 1.4.1.13, 1.4.7.1, 3.5.1.2, 3.5.1.38, 4.3.3.6, 6.3.5.4, 6.3.5.5), encoded by Q7A_1290.
- NH4(+) + L-aspartate(1-) <-> L-asparagine zwitterion + H2O in the intracellular. L-Asparagine amidohydrolase (EC 3.5.1.1, 3.5.1.38, 3.5.5.4), encoded by Q7A_1426.
- 2 H(+) + succinate(2-) + NADPH <-> 4-oxobutanoate + H2O + NADP(+) in the intracellular. Succinate-semialdehyde:NADP+ oxidoreductase (EC 1.2.1.16, 1.2.1.79), encoded by Q7A_1189.
- H(+) + diphosphate(3-) + AMP + (N(omega)-L-arginino)succinate(1-) <-> L-citrulline zwitterion + ATP + L-aspartate(1-) in the intracellular. L-Citrulline:L-aspartate ligase (AMP-forming) (EC 6.3.4.5), encoded by Q7A_2081.
- L-argininium(1+) + fumarate(2-) <-> (N(omega)-L-arginino)succinate(1-) in the intracellular. 2-(Nomega-L-arginino)succinate arginine-lyase (fumarate-forming) (EC 4.3.2.1), encoded by Q7A_162.

Genes: Q7A_2020, Q7A_2076, Q7A_2280, Q7A_2901, Q7A_2902, Q7A_260, Q7A_1426, Q7A_239, Q7A_240, Q7A_1365, Q7A_1460, Q7A_2081, Q7A_162, Q7A_1586, Q7A_1189, Q7A_2584, Q7A_1290, Q7A_1085